Pyrimidine metabolism in uncultured Bacteroides sp.
Subsystem of 162156.0 (lanl/friendlyNets), a genome-scale metabolic model of uncultured Bacteroides sp.. It holds 58 reactions and 35 genes.
The model file names no subsystems; reactions are grouped by the subsystem or pathway that their identifiers have in BiGG, VMH, KEGG or MetaCyc, so a group may be only a fragment of its pathway.

- ATP + CMP + H+ ⇌ ADP + CDP in the cytosol. ATP:CMP phosphotransferase (EC 2.7.4.14, 2.7.4.25), encoded by SCJ85055.1 or SCJ84745.1.
- ATP + CDP ⇌ ADP + CTP in the cytosol. ATP:CDP phosphotransferase (EC 2.7.4.6), encoded by SCI98790.1.
- trdrd + CTP → trdox + H2O + dCTP in the cytosol. 2'-Deoxyuridine 5'-triphosphate:oxydized-thioredoxin 2'-oxidoreductase (EC 1.17.4.2), encoded by SCJ82443.1 or SCJ99271.1.
- dCDP + ATP ⇌ dCTP + ADP in the cytosol. ATP:dCDP phosphotransferase (EC 2.7.4.6), encoded by SCI98790.1.
- Cytidine + dCTP ⇌ CMP + H+ + dCDP in the cytosol. dCTP:cytidine 5'-phosphotransferase (EC 2.7.1.48), encoded by SCJ76868.1 or SCJ94661.1.
- dCMP + ATP + H+ ⇌ ADP + dCDP in the cytosol. ATP:dCMP phosphotransferase (EC 2.7.4.14, 2.7.4.25), encoded by SCJ85055.1 or SCJ84745.1.
- Uridine + dCTP ⇌ H+ + UMP + dCDP in the cytosol. dCTP:uridine 5'-phosphotransferase (EC 2.7.1.48), encoded by SCJ76868.1 or SCJ94661.1.
- dATP + Uridine ⇌ dADP + H+ + UMP in the cytosol. dATP:uridine 5'-phosphotransferase (EC 2.7.1.48), encoded by SCJ76868.1 or SCJ94661.1.
- H2O + UMP → Phosphate + Uridine in the cytosol. Uridine 5'-monophosphate phosphohydrolase (EC 3.1.3.5), encoded by SCK01847.1 or SCJ07436.1 or SCK01849.1 or SCJ31143.1.
- Uridine + TTP → H+ + UMP + dTDP in the cytosol. dTTP:uridine 5'-phosphotransferase (EC 2.7.1.48), encoded by SCJ76868.1 or SCJ94661.1.
- dGTP + Uridine ⇌ H+ + UMP + dGDP in the cytosol. dGTP:uridine 5'-phosphotransferase (EC 2.7.1.48), encoded by SCJ76868.1 or SCJ94661.1.
- ATP + H+ + UMP ⇌ ADP + UDP in the cytosol. ATP:UMP phosphotransferase (EC 2.7.4.14, 2.7.4.22, 2.7.4.4), encoded by SCJ35195.1.
- Uridine + dUTP ⇌ H+ + UMP + dUDP in the cytosol. dUTP:uridine 5'-phosphotransferase (EC 2.7.1.48), encoded by SCJ76868.1 or SCJ94661.1.
- ITP + Uridine ⇌ H+ + IDP + UMP in the cytosol. ITP:uridine 5'-phosphotransferase (EC 2.7.1.48), encoded by SCJ94661.1.
- ITP + Cytidine ⇌ IDP + CMP + H+ in the cytosol. ITP:cytidine 5'-phosphotransferase (EC 2.7.1.48), encoded by SCJ94661.1.
- dUTP + Cytidine ⇌ dUDP + CMP + H+ in the cytosol. dUTP:cytidine 5'-phosphotransferase (EC 2.7.1.48), encoded by SCJ76868.1 or SCJ94661.1.
- ATP + dUDP ⇌ ADP + dUTP in the cytosol. ATP:dUDP phosphotransferase (EC 2.7.4.6), encoded by SCI98790.1.
- H2O + dUTP → PPi + 2 H+ + dUMP in the cytosol. dUTP nucleotidohydrolase (EC 3.6.1.19, 3.6.1.23), encoded by SCI48348.1.
- H2O + dUMP → Phosphate + Deoxyuridine in the cytosol. 2'-Deoxyuridine 5'-monophosphate phosphohydrolase (EC 3.1.3.5), encoded by SCJ31143.1 or SCK01847.1 or SCJ07436.1 or SCK01849.1 or SCJ31143.1.
- ATP + Deoxyuridine → ADP + H+ + dUMP in the cytosol. ATP:deoxyuridine 5'-phosphotransferase (EC 2.7.1.21), encoded by SCJ36904.1.
- 5-10-Methylenetetrahydrofolate + dUMP → dTMP + Dihydrofolate in the cytosol. 5,10-Methylenetetrahydrofolate:dUMP C-methyltransferase (EC 2.1.1.45), encoded by SCJ93186.1 or SCJ85228.1.
- dTMP + H2O → Phosphate + Thymidine in the cytosol. Thymidylate 5'-phosphohydrolase (EC 3.1.3.35, 3.1.3.5), encoded by SCJ31143.1 or SCK01847.1 or SCJ07436.1 or SCK01849.1.
- ATP + Thymidine → ADP + H+ + dTMP in the cytosol. ATP:thymidine 5'-phosphotransferase (EC 2.7.1.21), encoded by SCJ36904.1.
- ATP + H+ + dTMP → ADP + dTDP in the cytosol. ATP:dTMP phosphotransferase (EC 2.7.4.12, 2.7.4.13, 2.7.4.9), no gene assigned.
- ATP + dTDP ⇌ ADP + TTP in the cytosol. ATP:dTDP phosphotransferase (EC 2.7.4.6), encoded by SCI98790.1.
- TTP + Cytidine → CMP + H+ + dTDP in the cytosol. dTTP:cytidine 5'-phosphotransferase (EC 2.7.1.48), encoded by SCJ76868.1 or SCJ94661.1.
- Phosphate + Deoxyuridine ⇌ Uracil + deoxyribose-1-phosphate in the cytosol. deoxyuridine:orthophosphate 2-deoxy-D-ribosyltransferase (EC 2.4.2.1, 2.4.2.23, 2.4.2.3), encoded by SCK02440.1 or SCJ99906.1.
- Hydrouracil + NAD ⇌ Uracil + NADH + H+ in the cytosol. 5,6-Dihydrouracil:NAD+ oxidoreductase (EC 1.3.1.1), encoded by SCI25106.1.
- Uracil + PRPP → PPi + H+ + UMP in the cytosol. UMP:diphosphate phospho-alpha-D-ribosyltransferase (EC 2.4.2.9), encoded by SCJ78557.1.
- dGTP + Cytidine ⇌ CMP + H+ + dGDP in the cytosol. dGTP:cytidine 5'-phosphotransferase (EC 2.7.1.48), encoded by SCJ76868.1 or SCJ94661.1.
- UTP + Uridine → UDP + H+ + UMP in the cytosol. UTP:uridine 5'-phosphotransferase (EC 2.7.1.48), encoded by SCJ76868.1 or SCJ94661.1.
- GTP + Uridine → GDP + H+ + UMP in the cytosol. GTP:uridine 5'-phosphotransferase (EC 2.7.1.48), encoded by SCJ94661.1.
- ATP + Uridine → ADP + H+ + UMP in the cytosol. ATP:uridine 5'-phosphotransferase (EC 2.7.1.48), encoded by SCJ94661.1.
- dATP + Cytidine ⇌ CMP + H+ + dADP in the cytosol. dATP:cytidine 5'-phosphotransferase (EC 2.7.1.48), encoded by SCJ76868.1 or SCJ94661.1.
- NADPH + H+ + trdox ⇌ NADP + trdrd in the cytosol. NADPH:oxidized-thioredoxin oxidoreductase (EC 1.6.4.5, 1.8.1.9), encoded by SCK00864.1.
- UTP + trdrd → H2O + dUTP + trdox in the cytosol. 2'-Deoxyuridine 5'-triphosphate:oxydized-thioredoxin 2'-oxidoreductase (EC 1.17.4.2), encoded by SCJ82443.1 or SCJ99271.1.
- H2O + CTP → PPi + CMP + 2 H+ in the cytosol. CTP diphosphohydrolase (diphosphate-forming) (EC 3.6.1.-, 3.6.1.65, 3.6.1.8), encoded by SCI99638.1.
- 2'-Deoxy-5-hydroxymethylcytidine-5'-diphosphate + ATP → 2'-Deoxy-5-hydroxymethylcytidine-5'-triphosphate + ADP in the cytosol. ATP:2'-deoxy-5-hydroxymethylcytidine-5'-diphosphate phosphotransferase (EC 2.7.4.6), encoded by SCI98790.1.
- H2O + dCMP → Deoxycytidine + Phosphate in the cytosol. 2'-Deoxycytidine 5'-monophosphate phosphohydrolase (EC 3.1.3.-, 3.1.3.5), encoded by SCK01847.1 or SCJ07436.1 or SCK01849.1 or SCJ31143.1.
- H2O + H+ + Deoxycytidine → NH3 + Deoxyuridine in the cytosol. Deoxycytidine aminohydrolase (EC 3.5.4.14, 3.5.4.5), encoded by SCJ92199.1.
- H2O + H+ + dCMP → dUMP + NH3 in the cytosol. dCMP aminohydrolase (EC 3.5.4.12), encoded by SCJ63727.1.
- S-Dihydroorotate + H2O ⇌ N-Carbamoyl-L-aspartate + H+ in the cytosol. (S)-Dihydroorotate amidohydrolase (EC 3.5.2.3), encoded by SCJ16787.1.
- 2',3'-Cyclic CMP + H2O → 3'-CMP + H+ in the cytosol. 2',3'-Cyclic CMP 3'-nucleotidohydrolase (EC 3.1.4.16), encoded by SCJ07436.1.
- H2O + CMP → Phosphate + Cytidine in the cytosol. Cytidine-5'-monophosphate phosphohydrolase (EC 3.1.3.5, 3.1.3.91), encoded by SCJ31143.1 or SCK01847.1 or SCJ07436.1 or SCK01849.1.
- GTP + Cytidine → GDP + CMP + H+ in the cytosol. GTP:cytidine 5'-phosphotransferase (EC 2.7.1.-, 2.7.1.48), encoded by SCJ94661.1.
- ATP + Cytidine → ADP + CMP + H+ in the cytosol. ATP:cytidine 5'-phosphotransferase (EC 2.7.1.-, 2.7.1.213, 2.7.1.48), encoded by SCJ94661.1.
- UTP + Cytidine → UDP + CMP + H+ in the cytosol. UTP:cytidine 5'-phosphotransferase (EC 2.7.1.48), encoded by SCJ94661.1.
- H2O + H+ + Cytidine → NH3 + Uridine in the cytosol. Cytidine aminohydrolase (EC 3.5.4.5), encoded by SCJ92199.1.
- 2',3'-Cyclic UMP + H2O → 3'-UMP + H+ in the cytosol. 2',3'-Cyclic UMP 3'-nucleotidohydrolase (EC 3.1.4.16), encoded by SCJ07436.1.
- H2O + 2 ATP + L-Glutamine + H2CO3 → 2 ADP + Phosphate + L-Glutamate + 2 H+ + Carbamoylphosphate in the cytosol. hydrogen-carbonate:L-glutamine amido-ligase (ADP-forming, carbamate-phosphorylating) (EC 6.3.5.5), encoded by (SCJ86109.1 or SCJ94012.1) and SCJ86096.1.
- L-Aspartate + Carbamoylphosphate → Phosphate + H+ + N-Carbamoyl-L-aspartate in the cytosol. Carbamoyl-phosphate:L-aspartate carbamoyltransferase (EC 2.1.3.2), encoded by SCJ89012.1 or SCJ89024.1.
- NAD + S-Dihydroorotate ⇌ NADH + H+ + Orotate in the cytosol. (S)-dihydroorotate:NAD+ oxidoreductase (EC 1.3.1.14, 1.3.3.2), encoded by SCJ87213.1 or SCJ87196.1.
- Orotate + PRPP → PPi + H+ + Orotidylic acid in the cytosol. Orotidine-5'-phosphate:diphosphate phospho-alpha-D-ribosyl-transferase (EC 2.4.2.10), encoded by SCI41902.1.
- Orotidylic acid + H+ → UMP + CO2 in the cytosol. orotidine-5'-phosphate carboxy-lyase (UMP-forming) (EC 4.1.1.23), encoded by SCJ95662.1.
- ATP + UDP ⇌ ADP + UTP in the cytosol. ATP:UDP phosphotransferase (EC 2.7.4.6), encoded by SCI98790.1.
- H2O + UTP → PPi + 2 H+ + UMP in the cytosol. Uridine triphosphate pyrophosphohydrolase (EC 3.6.1.19, 3.6.1.8), encoded by SCI99638.1.
- H2O + ATP + L-Glutamine + UTP → ADP + Phosphate + L-Glutamate + CTP + 2 H+ in the cytosol. UTP:L-glutamine amido-ligase (ADP-forming) (EC 6.3.4.2), encoded by SCJ02410.1.
- ATP + NH3 + UTP → ADP + Phosphate + CTP + 2 H+ in the cytosol. UTP:ammonia ligase(ADP-forming) (EC 6.3.4.2), encoded by SCJ02410.1.